Membrane Lipid Metabolism in Escherichia coli str. K-12 substr. MG1655
Subsystem of WT (anicetdji/metabolic-modelling), a genome-scale metabolic model of Escherichia coli str. K-12 substr. MG1655. It holds 43 reactions and 17 genes.
The model file names no subsystems; reactions are grouped by the subsystem or pathway that their identifiers have in BiGG, VMH, KEGG or MetaCyc, so a group may be only a fragment of its pathway.

1. Acetyl-CoA acyltransferase (hexadecanoyl-CoA), (r) (ACACT8r)
   3-Oxooctadecanoyl-CoA + CoA ⇌ Acetyl-CoA + Palmitoyl-CoA (n-C16:0CoA)  (cytosol)
   Genes: fadI or fadA

2. Acetyl-CoA C-acetyltransferase (ACACT1r), EC 2.3.1.9
   2 Acetyl-CoA ⇌ Acetoacetyl-CoA + CoA  (cytosol)
   Genes: atoB or fadI or fadA

3. 3-hydroxyacyl-CoA dehydrogenase (acetoacetyl-CoA) (HACD1), EC 1.1.1.35
   Acetoacetyl-CoA + H+ + NADH ⇌ (S)-3-Hydroxybutanoyl-CoA + NAD+  (cytosol)
   Genes: fadB or fadJ

4. 3-hydroxyacyl-CoA dehydratase (3-hydroxybutanoyl-CoA) (ECOAH1), EC 4.2.1.150, 4.2.1.17, 4.2.1.55
   (S)-3-Hydroxybutanoyl-CoA ⇌ Crotonoyl-CoA + H2O  (cytosol)
   Genes: fadJ or fadB

5. Acyl-CoA dehydrogenase (butanoyl-CoA) (ACOAD1fr)
   Crotonoyl-CoA + FADH2 → Butanoyl-CoA + FAD  (cytosol)
   Genes: ydiO

6. Acetyl-CoA C-acyltransferase (butanoyl-CoA) (r) (ACACT2r), EC 2.3.1.16, 2.3.1.9
   Acetyl-CoA + Butanoyl-CoA ⇌ 3-Oxohexanoyl-CoA + CoA  (cytosol)
   Genes: fadI or fadA

7. 3-hydroxyacyl-CoA dehydrogenase (3-oxohexanoyl-CoA) (HACD2), EC 1.1.1.211, 1.1.1.35
   3-Oxohexanoyl-CoA + H+ + NADH ⇌ (S)-3-Hydroxyhexanoyl-CoA + NAD+  (cytosol)
   Genes: fadB or fadJ

8. 3-hydroxyacyl-CoA dehydratase (3-hydroxyhexanoyl-CoA) (ECOAH2), EC 4.2.1.17, 4.2.1.74
   (S)-3-Hydroxyhexanoyl-CoA ⇌ H2O + Trans-Hex-2-enoyl-CoA  (cytosol)
   Genes: fadJ or fadB

9. Acyl-CoA dehydrogenase (hexanoyl-CoA) (ACOAD2f), EC 1.3.99.3
   FAD + Hexanoyl-CoA (n-C6:0CoA) ⇌ FADH2 + Trans-Hex-2-enoyl-CoA  (cytosol)
   Genes: fadE

10. Acyl-CoA dehydrogenase (butanoyl-CoA) (ACOAD1f), EC 1.3.3.6, 1.3.8.1, 1.3.8.7
   Butanoyl-CoA + FAD → Crotonoyl-CoA + FADH2  (cytosol)
   Genes: fadE

11. Acetyl-CoA C-acyltransferase (hexanoyl-CoA) (r) (ACACT3r), EC 2.3.1.9
   Acetyl-CoA + Hexanoyl-CoA (n-C6:0CoA) ⇌ 3-Oxooctanoyl-CoA + CoA  (cytosol)
   Genes: fadI or fadA

12. 3-hydroxyacyl-CoA dehydrogenase (3-oxooctanoyl-CoA) (HACD3), EC 1.1.1.211, 1.1.1.35
   3-Oxooctanoyl-CoA + H+ + NADH ⇌ (S)-3-Hydroxyoctanoyl-CoA + NAD+  (cytosol)
   Genes: fadB or fadJ

13. 3-hydroxyacyl-CoA dehydratase (3-hydroxyoctanoyl-CoA) (ECOAH3), EC 4.2.1.17, 4.2.1.74
   (S)-3-Hydroxyoctanoyl-CoA ⇌ H2O + Trans-Oct-2-enoyl-CoA  (cytosol)
   Genes: fadJ or fadB

14. Acyl-CoA dehydrogenase (octanoyl-CoA) (ACOAD3f), EC 1.3.3.6, 1.3.8.7, 1.3.8.8
   FAD + Octanoyl-CoA (n-C8:0CoA) ⇌ FADH2 + Trans-Oct-2-enoyl-CoA  (cytosol)
   Genes: fadE

15. Acetyl-CoA C-acyltransferase (octanoyl-CoA) (r) (ACACT4r), EC 2.3.1.16, 2.3.1.9
   Acetyl-CoA + Octanoyl-CoA (n-C8:0CoA) ⇌ 3-Oxodecanoyl-CoA + CoA  (cytosol)
   Genes: fadI or fadA

16. 3-hydroxyacyl-CoA dehydrogenase (3-oxodecanoyl-CoA) (HACD4), EC 1.1.1.211, 1.1.1.35
   3-Oxodecanoyl-CoA + H+ + NADH ⇌ (S)-3-Hydroxydecanoyl-CoA + NAD+  (cytosol)
   Genes: fadB or fadJ

17. 3-hydroxyacyl-CoA dehydratase (3-hydroxydecanoyl-CoA) (ECOAH4), EC 4.2.1.17, 4.2.1.74
   (S)-3-Hydroxydecanoyl-CoA ⇌ Trans-Dec-2-enoyl-CoA + H2O  (cytosol)
   Genes: fadJ or fadB

18. Acyl-CoA dehydrogenase (decanoyl-CoA) (ACOAD4f), EC 1.3.99.3
   Decanoyl-CoA (n-C10:0CoA) + FAD ⇌ Trans-Dec-2-enoyl-CoA + FADH2  (cytosol)
   Genes: fadE

19. Acetyl-CoA C-acyltransferase (decanoyl-CoA) (r) (ACACT5r), EC 2.3.1.9
   Acetyl-CoA + Decanoyl-CoA (n-C10:0CoA) ⇌ 3-Oxododecanoyl-CoA + CoA  (cytosol)
   Genes: fadA or fadI

20. 3-hydroxyacyl-CoA dehydrogenase (3-oxododecanoyl-CoA) (HACD5), EC 1.1.1.211, 1.1.1.35
   3-Oxododecanoyl-CoA + H+ + NADH ⇌ (S)-3-Hydroxydodecanoyl-CoA + NAD+  (cytosol)
   Genes: fadB or fadJ

21. 3-hydroxyacyl-CoA dehydratase (3-hydroxydodecanoyl-CoA) (ECOAH5), EC 4.2.1.17, 4.2.1.74
   (S)-3-Hydroxydodecanoyl-CoA ⇌ Trans-Dodec-2-enoyl-CoA + H2O  (cytosol)
   Genes: fadJ or fadB

22. Acyl-CoA dehydrogenase (dodecanoyl-CoA) (ACOAD5f), EC 1.3.3.6, 1.3.8.7, 1.3.8.8
   Dodecanoyl-CoA (n-C12:0CoA) + FAD ⇌ Trans-Dodec-2-enoyl-CoA + FADH2  (cytosol)
   Genes: fadE

23. Acetyl-CoA C-acyltransferase (dodecanoyl-CoA) (r) (ACACT6r), EC 2.3.1.16, 2.3.1.9
   Acetyl-CoA + Dodecanoyl-CoA (n-C12:0CoA) ⇌ 3-Oxotetradecanoyl-CoA + CoA  (cytosol)
   Genes: fadI or fadA

24. 3-hydroxyacyl-CoA dehydrogenase (3-oxotetradecanoyl-CoA) (HACD6), EC 1.1.1.211, 1.1.1.35
   3-Oxotetradecanoyl-CoA + H+ + NADH ⇌ (S)-3-Hydroxytetradecanoyl-CoA + NAD+  (cytosol)
   Genes: fadB or fadJ

25. 3-hydroxyacyl-CoA dehydratase (3-hydroxytetradecanoyl-CoA) (ECOAH6), EC 4.2.1.17, 4.2.1.74
   (S)-3-Hydroxytetradecanoyl-CoA ⇌ H2O + Trans-Tetradec-2-enoyl-CoA  (cytosol)
   Genes: fadJ or fadB

26. Acyl-CoA dehydrogenase (tetradecanoyl-CoA) (ACOAD6f), EC 1.3.3.6, 1.3.8.7, 1.3.8.8
   FAD + Tetradecanoyl-CoA (n-C14:0CoA) ⇌ FADH2 + Trans-Tetradec-2-enoyl-CoA  (cytosol)
   Genes: fadE

27. 3-cis-2-trans-enoyl-CoA isomerase (CTECOAI6), EC 5.3.3.8
   Tetradecenoyl-CoA (n-C14:1CoA) ⇌ Trans-Tetradec-2-enoyl-CoA  (cytosol)
   Genes: fadB

28. Acetyl-CoA C-acyltransferase (tetradecanoyl-CoA) (r) (ACACT7r), EC 2.3.1.155, 2.3.1.16, 2.3.1.9
   Acetyl-CoA + Tetradecanoyl-CoA (n-C14:0CoA) ⇌ 3-Oxohexadecanoyl-CoA + CoA  (cytosol)
   Genes: fadI or fadA

29. 3-hydroxyacyl-CoA dehydrogenase (3-oxohexadecanoyl-CoA) (HACD7), EC 1.1.1.211, 1.1.1.35
   3-Oxohexadecanoyl-CoA + H+ + NADH ⇌ (S)-3-Hydroxyhexadecanoyl-CoA + NAD+  (cytosol)
   Genes: fadJ or fadB

30. 3-hydroxyacyl-CoA dehydratase (3-hydroxyhexadecanoyl-CoA) (ECOAH7), EC 4.2.1.17, 4.2.1.74
   (S)-3-Hydroxyhexadecanoyl-CoA ⇌ H2O + Trans-Hexadec-2-enoyl-CoA  (cytosol)
   Genes: fadJ or fadB

31. Acyl-CoA dehydrogenase (hexadecanoyl-CoA) (ACOAD7f), EC 1.3.3.6, 1.3.8.7, 1.3.8.8
   FAD + Palmitoyl-CoA (n-C16:0CoA) ⇌ FADH2 + Trans-Hexadec-2-enoyl-CoA  (cytosol)
   Genes: fadE

32. 3-cis-2-trans-enoyl-CoA isomerase (CTECOAI7), EC 5.3.3.8
   Hexadecenoyl-CoA (n-C16:1CoA) ⇌ Trans-Hexadec-2-enoyl-CoA  (cytosol)
   Genes: fadB

33. Acetyl-CoA carboxylase (ACCOAC), EC 6.4.1.2
   Acetyl-CoA + ATP + Bicarbonate → ADP + H+ + Malonyl CoA + Phosphate  (cytosol)
   Genes: accD and accB and accC and accA

34. Malonyl-CoA-ACP transacylase (MCOATA), EC 2.3.1.-, 2.3.1.0, 2.3.1.39
   Acyl carrier protein + Malonyl CoA ⇌ CoA + Malonyl-[acyl-carrier protein]  (cytosol)
   Genes: acpP and fabD

35. Beta-ketoacyl-ACP synthase (KAS14), EC 2.3.1.-, 2.3.1.179, 2.3.1.180
   Acetyl-ACP + H+ + Malonyl-[acyl-carrier protein] → Acyl carrier protein + Acetoacetyl-ACP + CO2  (cytosol)
   Genes: fabB or fabF

36. Acetyl-CoA ACP transacylase (ACOATA), EC 2.3.1.-, 2.3.1.179, 2.3.1.180
   Acyl carrier protein + Acetyl-CoA ⇌ Acetyl-ACP + CoA  (cytosol)
   Genes: acpP and fabH

37. Beta-ketoacyl-ACP synthase (2) (KAS15), EC 2.3.1.180
   Acetyl-CoA + H+ + Malonyl-[acyl-carrier protein] → Acetoacetyl-ACP + CO2 + CoA  (cytosol)
   Genes: fabH

38. Malonyl-ACP decarboxylase (MACPD), EC 2.3.1, 4.1.1.87
   H+ + Malonyl-[acyl-carrier protein] → Acetyl-ACP + CO2  (cytosol)
   Genes: fabB

39. Acetyl-CoA:oxalate CoA-transferase (ACOXT)
   Acetyl-CoA + Oxalate ⇌ Acetate + Oxalyl-CoA  (cytosol)
   Genes: yfdE

40. Acyl-CoA dehydrogenase (octadecanoyl-CoA) (ACOAD8f)
   FAD + Stearoyl-CoA (n-C18:0CoA) ⇌ FADH2 + Trans-Octadec-2-enoyl-CoA  (cytosol)
   Genes: fadE

41. 3-cis-2-trans-enoyl-CoA isomerase (CTECOAI8), EC 5.3.3.8
   Octadecenoyl-CoA (n-C18:1CoA) ⇌ Trans-Octadec-2-enoyl-CoA  (cytosol)
   Genes: fadB

42. 3-hydroxyacyl-CoA dehydratase (3-hydroxyoctadecanoyl-CoA) (ECOAH8), EC 4.2.1.134, 4.2.1.17
   (S)-3-Hydroxyoctadecanoyl-CoA ⇌ H2O + Trans-Octadec-2-enoyl-CoA  (cytosol)
   Genes: fadJ or fadB

43. 3-hydroxyacyl-CoA dehydrogenase (3-oxooctadecanoyl-CoA), peroxisomal (HACD8), EC 1.1.1.35
   3-Oxooctadecanoyl-CoA + H+ + NADH ⇌ (S)-3-Hydroxyoctadecanoyl-CoA + NAD+  (cytosol)
   Genes: fadB or fadJ